SRR9220772.asm1 (Gibbons-Lab/2021_microbiome_course_data): Purine and Pyrimidine Biosynthesis
Organism: an organism or community that the file does not name
29 reactions and 31 genes.
The model file names no subsystems; reactions are grouped by the subsystem or pathway that their identifiers have in BiGG, VMH, KEGG or MetaCyc, so a group may be only a fragment of its pathway.

reaction | equation | compartment | EC | gene rule | PMID
Adenylosuccinate synthase | L-Aspartate + GTP + IMP -> N6-(1,2-Dicarboxyethyl)-AMP + GDP + 2 H+ + Phosphate | cytosol | 6.3.4.4 | k141_7_61 | -
Adenylsuccinate lyase | N6-(1,2-Dicarboxyethyl)-AMP <-> AMP + Fumarate | cytosol | 4.3.2.2 | k141_16_37 or k141_18_446 | -
Adenylosuccinate lyase | (S)-2-[5-Amino-1-(5-phospho-D-ribosyl)imidazole-4-carboxamido]succinate <-> 5-Amino-1-(5-Phospho-D-ribosyl)imidazole-4-carboxamide + Fumarate | cytosol | 4.3.2.2 | k141_16_37 or k141_18_446 | -
Phosphoribosylaminoimidazolecarboxamide formyltransferase | 10-Formyltetrahydrofolate + 5-Amino-1-(5-Phospho-D-ribosyl)imidazole-4-carboxamide <-> 5-Formamido-1-(5-phospho-D-ribosyl)imidazole-4-carboxamide + 5,6,7,8-Tetrahydrofolate | cytosol | 2.1.2.3 | k141_18_102 | -
IMP cyclohydrolase | H2O + IMP <-> 5-Formamido-1-(5-phospho-D-ribosyl)imidazole-4-carboxamide | cytosol | 2.1.2.3, 3.5.4.10 | k141_18_102 | -
Phosphoribosylglycinamide formyltransferase | 10-Formyltetrahydrofolate + N1-(5-Phospho-D-ribosyl)glycinamide <-> N2-Formyl-N1-(5-phospho-D-ribosyl)glycinamide + H+ + 5,6,7,8-Tetrahydrofolate | cytosol | 2.1.2.2 | k141_18_477 or k141_18_483 or k141_18_484 | -
Phosphoribosylformylglycinamidine synthase | ATP + N2-Formyl-N1-(5-phospho-D-ribosyl)glycinamide + L-Glutamine + H2O -> ADP + 2-(Formamido)-N1-(5-phospho-D-ribosyl)acetamidine + L-Glutamate + 2 H+ + Phosphate | cytosol | 6.3.5.3 | k141_18_479 | -
Phosphoribosylaminoimidazole synthase | ATP + 2-(Formamido)-N1-(5-phospho-D-ribosyl)acetamidine -> ADP + 5-amino-1-(5-phospho-D-ribosyl)imidazole + H+ + Phosphate | cytosol | 6.3.3.1 | k141_18_483 or k141_18_484 | -
Phosphoribosylaminoimidazole carboxylase | 5-amino-1-(5-phospho-D-ribosyl)imidazole + ATP + Bicarbonate -> 5-phosphoribosyl-5-carboxyaminoimidazole + ADP + H+ + Phosphate | cytosol | 6.3.4.18 | k141_18_493 or k141_18_494 | -
Phosphoribosylaminoimidazole carboxylase (mutase rxn) | 5-amino-1-(5-phospho-D-ribosyl)imidazole-4-carboxylate <-> 5-phosphoribosyl-5-carboxyaminoimidazole | cytosol | 5.4.99.18 | k141_18_494 | -
Fumarate dependent DHORD | (S)-Dihydroorotate + Fumarate -> Orotate + Succinate | cytosol | 1.3.98.1 | k141_17_37 | -
Orotate phosphoribosyltransferase | Orotidine 5'-phosphate + Diphosphate <-> Orotate + 5-Phospho-alpha-D-ribose 1-diphosphate | cytosol | 2.4.2.10 | k141_18_197 | -
Glutamine phosphoribosyldiphosphate amidotransferase | L-Glutamine + H2O + 5-Phospho-alpha-D-ribose 1-diphosphate -> L-Glutamate + Diphosphate + 5-Phospho-beta-D-ribosylamine | cytosol | 2.4.2.14 | k141_18_482 | -
Phosphoribosylglycinamide synthase | ATP + Glycine + 5-Phospho-beta-D-ribosylamine <-> ADP + N1-(5-Phospho-D-ribosyl)glycinamide + H+ + Phosphate | cytosol | 6.3.4.13 | k141_18_483 or k141_18_484 | -
GAR transformylase-T | ATP + Formate + N1-(5-Phospho-D-ribosyl)glycinamide -> ADP + N2-Formyl-N1-(5-phospho-D-ribosyl)glycinamide + H+ + Phosphate | cytosol | 2.1.2.- | k141_18_477 | -
Aspartate carbamoyltransferase | L-Aspartate + Carbamoyl phosphate -> N-Carbamoyl-L-aspartate + H+ + Phosphate | cytosol | 2.1.3.2 | k141_18_203 or k141_18_466 | -
Dihydroorotase | (S)-Dihydroorotate + H2O <-> N-Carbamoyl-L-aspartate + H+ | cytosol | 3.5.2.3 | k141_18_201 or k141_18_203 | -
CTP synthase (glutamine) | ATP + L-Glutamine + H2O + UTP -> ADP + CTP + L-Glutamate + 2 H+ + Phosphate | cytosol | 6.3.4.2 | k141_18_260 | -
Dihydoorotic acid dehydrogenase (quinone8) | (S)-Dihydroorotate + Ubiquinone-8 -> Orotate + Ubiquinol-8 | cytosol | - | k141_17_37 or k141_18_198 | -
Dihydroorotic acid (menaquinone-8) | (S)-Dihydroorotate + Menaquinone 8 -> Menaquinol 8 + Orotate | cytosol | - | k141_17_37 or k141_18_198 or (k141_18_198 and k141_18_199) | -
Dihydoorotic acid dehydrogenase  irreversible | (S)-Dihydroorotate + O2 -> Hydrogen peroxide + Orotate | cytosol | 1.3.99.11 | k141_18_198 | -
IMP dehydrogenase | H2O + IMP + NAD+ -> H+ + NADH + Xanthosine 5'-phosphate | cytosol | 1.1.1.205 | k141_12_26 or k141_18_180 or (k141_12_26 and k141_18_180) | -
GMP synthase | ATP + Ammonium + Xanthosine 5'-phosphate -> AMP + GMP + 2 H+ + Diphosphate | cytosol | 6.3.5.2 | k141_12_264 or k141_18_284 | -
Guanylate kinase  GMPdATP | DATP + GMP <-> DADP + GDP | cytosol | 2.7.4.8 | k141_18_464 | -
GMP synthase | ATP + L-Glutamine + H2O + Xanthosine 5'-phosphate -> AMP + L-Glutamate + GMP + 2 H+ + Diphosphate | cytosol | 6.3.5.2 | k141_12_264 or k141_18_284 | -
Orotidine-5'-phosphate decarboxylase | H+ + Orotidine 5'-phosphate -> CO2 + UMP | cytosol | 4.1.1.23 | k141_18_197 or k141_18_200 or k141_18_465 | -
Phosphoribosylaminoimidazolesuccinocarboxamide synthase | 5-amino-1-(5-phospho-D-ribosyl)imidazole-4-carboxylate + L-Aspartate + ATP -> (S)-2-[5-Amino-1-(5-phospho-D-ribosyl)imidazole-4-carboxamido]succinate + ADP + H+ + Phosphate | cytosol | 6.3.2.6 | k141_18_478 | -
YUMP synthetase | Alpha-D-Ribose 5-phosphate + Uracil <-> H2O + Pseudouridine 5 phosphate | cytosol | - | k141_11_193 or k141_12_124 or k141_12_4 or k141_18_105 or (k141_11_193 and k141_18_105) | -
MNXR70450 | H2O + NAD+ + Uracil <-> Barbiturate + H+ + NADH | cytosol | - | - | -

Genes: k141_16_37, k141_18_446, k141_7_61, k141_18_102, k141_18_493, k141_18_494, k141_18_203, k141_18_466, k141_18_260, k141_17_37, k141_18_198, k141_18_199, k141_18_201, k141_18_477, k141_18_483, k141_18_484, k141_18_464, k141_18_482, k141_12_264, k141_18_284, k141_12_26, k141_18_180, k141_18_197, k141_18_200, k141_18_465, k141_18_478, k141_18_479, k141_11_193, k141_12_124, k141_12_4, k141_18_105